Organism: Escherichia coli ED1a
Category: Metabolite Pathway / Metabolic
Propagated by homology from SMP0653515

## Summary
The metabolism of 1-Acyl-sn-glycero-3-phosphoethanolamine compounds represents a tightly coordinated sequence of biosynthetic and degradative processes that connect lipid metabolism with central carbon pathways such as glycolysis. The pathway typically begins with the formation of glycerol 3-phosphate, generated through the NADPH-dependent reduction of dihydroxyacetone phosphate (DHAP) by glycerol-3-phosphate dehydrogenase, linking the lipid pathway to glycolytic intermediates. This glycerol 3-phosphate then serves as a foundational scaffold for phospholipid biosynthesis. In the first acylation step, glycerol-3-phosphate acyltransferase transfers an acyl group from a corresponding acyl-CoA (such as lauroyl-, myristoyl-, or palmitoyl-CoA) to the sn-1 position, producing a lysophosphatidic acid (LysoPA) species. A second acyl chain, typically unsaturated, is added at the sn-2 position by 1-acylglycerol-3-phosphate O-acyltransferase, forming a fully acylated phosphatidic acid (PA). This PA is then activated by CDP-diglyceride synthetase using cytidine triphosphate (CTP) to yield CDP-diacylglycerol (CDP-DG), a key intermediate in the biosynthesis of phospholipids. Through the action of phosphatidylserine synthase, L-serine is incorporated to form phosphatidylserine (PS), which is subsequently decarboxylated by phosphatidylserine decarboxylase to produce phosphatidylethanolamine (PE). This PE can then undergo N-acylation of its ethanolamine headgroup, catalyzed by phospholipase A1, which transfers an additional acyl group (often saturated) from an acyl-CoA to form 1-Acyl-sn-glycero-3-phosphoethanolamine (N-acyl-PE). At this point, the N-acyl-PE molecule may function as a membrane-associated signaling or structural lipid. However, it can also be routed back into central metabolism. Glycerophosphoryl diester phosphodiesterase hydrolyzes the compound to yield 1-acyl-sn-glycerol 3-phosphate, ethanolamine, and a proton. The liberated ethanolamine is further catabolized by ethanolamine ammonia-lyase, which converts it into acetaldehyde and ammonia. Acetaldehyde is then oxidized by acetaldehyde dehydrogenase in the presence of NAD⁺ and Coenzyme A to form acetyl-CoA, a core metabolic intermediate that feeds directly into the TCA cycle or glycolysis via the acetyl-CoA.

## References
PMID 8041620, PMID 9278503, PMID 16738553, PMID 10074094, PMID 6251087, PMID 6997313, PMID 1557036, PMID 2995358, PMID 2002065, PMID 9205837, PMID 3042771, PMID 7610040, PMID 1851953, PMID 2829735, PMID 9098055

Pathway: 2-Acyl-sn-glycero-3-phosphoethanolamine (N-C14:0) metabolism (SMP0687548)